One subsystem of AGORA2 Enterococcus faecalis RM3817, a genome-scale metabolic model of Enterococcus faecalis RM3817, version 2.01: 177 reactions and 195 genes (part 2 of 2).

82. Glycyl-L-proline transport via ABC system
   ATP [cytosol] + Glycylproline [extracellular space] + H2O [cytosol] => ADP [cytosol] + Glycylproline [cytosol] + H+ [cytosol] + phosphate [cytosol]
   Genes: (UO7_RS15740 or UO7_RS06395) or (UO7_RS06385 or UO7_RS15730) or (UO7_RS06390 or UO7_RS15745) or (UO7_RS04850 or UO7_RS15455 or UO7_RS17080 or UO7_RS15645 or UO7_RS09115 or UO7_RS18195 or UO7_RS04845 or UO7_RS05920 or UO7_RS06370 or UO7_RS15725 or UO7_RS13685 or UO7_RS07230 or UO7_RS10465)
   MetaNetX MNXR27780

83. Glycyl-L-tyrosine transport via ABC system
   ATP [cytosol] + Glycyl-L-tyrosine [extracellular space] + H2O [cytosol] => ADP [cytosol] + Glycyl-L-tyrosine [cytosol] + H+ [cytosol] + phosphate [cytosol]
   Genes: (UO7_RS06395 or UO7_RS15740) or (UO7_RS15730 or UO7_RS06385) or (UO7_RS15745 or UO7_RS06390) or (UO7_RS15725 or UO7_RS06370 or UO7_RS13685 or UO7_RS07230 or UO7_RS10465 or UO7_RS04850 or UO7_RS17080 or UO7_RS15455 or UO7_RS15645 or UO7_RS09115 or UO7_RS18195 or UO7_RS04845 or UO7_RS05920)
   MetaNetX MNXR29611

84. Glycine Reversible Transport via Proton Symport
   Glycine [extracellular space] + H+ [extracellular space] <=> Glycine [cytosol] + H+ [cytosol]
   Genes: 1158674.3.755_7.peg
   MetaNetX MNXR100368

85. guanine transport in via proton symport
   Guanine [extracellular space] + H+ [extracellular space] => Guanine [cytosol] + H+ [cytosol]

86. H2O Transport via Diffusion
   H2O [extracellular space] <=> H2O [cytosol]
   MetaNetX MNXR98641

87. Heme transport via ABC system, EC 3.6.3.41
   ATP [cytosol] + H2O [cytosol] + Protoheme [extracellular space] => ADP [cytosol] + H+ [cytosol] + Protoheme [cytosol] + phosphate [cytosol]
   MetaNetX MNXR76153

88. Mercury (Hg+2) ABC transporter
   ATP [cytosol] + H2O [cytosol] + Hg2+ [cytosol] => ADP [cytosol] + H+ [cytosol] + Hg2+ [extracellular space] + phosphate [cytosol]
   Genes: UO7_RS08910 or UO7_RS13210 or UO7_RS05685 or UO7_RS06220 or UO7_RS03795
   MetaNetX MNXR2956

89. L-histidine reversible transport via proton symport
   H+ [extracellular space] + L-histidine [extracellular space] <=> H+ [cytosol] + L-histidine [cytosol]
   MetaNetX MNXR2972

90. Hydroxymethylpyrimidine transport via ABC
   4-Amino-5-hydroxymethyl-2-methylpyrimidine [extracellular space] + ATP [cytosol] + H2O [cytosol] => 4-Amino-5-hydroxymethyl-2-methylpyrimidine [cytosol] + ADP [cytosol] + H+ [cytosol] + phosphate [cytosol]
   Genes: 1158674.3.2028_26.peg

91. Hypoxanthine Transport
   Hypoxanthine [extracellular space] <=> Hypoxanthine [cytosol]
   Genes: UO7_RS07050 or UO7_RS14725
   MetaNetX MNXR100749

92. L-isoleucine reversible transport via proton symport
   H+ [extracellular space] + L-isoleucine [extracellular space] <=> H+ [cytosol] + L-isoleucine [cytosol]
   Genes: UO7_RS17765
   MetaNetX MNXR3095

93. Transport of L-Isoleucine  via Sodium Symport
   L-isoleucine [extracellular space] + Sodium [extracellular space] => L-isoleucine [cytosol] + Sodium [cytosol]
   Genes: 1158674.3.2791_27.peg
   MetaNetX MNXR100823

94. Lactulose transport via proton symport
   H+ [extracellular space] + Lactulose [extracellular space] <=> H+ [cytosol] + Lactulose [cytosol]

95. Lactose transport via PEP:Pyr PTS, EC 2.8.3.1
   Lactose [extracellular space] + Phosphoenolpyruvate [cytosol] => Lactose 6-phosphate [cytosol] + Pyruvate [cytosol]
   Genes: UO7_RS04480 or UO7_RS04475 or UO7_RS04480
   MetaNetX MNXR3198

96. L-leucine reversible transport via proton symport
   H+ [extracellular space] + L-leucine [extracellular space] <=> H+ [cytosol] + L-leucine [cytosol]
   Genes: UO7_RS17765
   MetaNetX MNXR3223

97. Transport of L-Leucine via Sodium Symport
   L-leucine [extracellular space] + Sodium [extracellular space] => L-leucine [cytosol] + Sodium [cytosol]
   Genes: 1158674.3.2791_27.peg
   MetaNetX MNXR101056

98. L-lysine reversible transport via proton symport
   H+ [extracellular space] + L-lysine [extracellular space] <=> H+ [cytosol] + L-lysine [cytosol]
   Genes: 1158674.3.2794_25.peg or 1158674.3.2795_27.peg
   MetaNetX MNXR3355

99. L-Lactate Reversible Transport via Proton Symport
   H+ [extracellular space] + L-lactate [extracellular space] <=> H+ [cytosol] + L-lactate [cytosol]
   MetaNetX MNXR101277

100. maltohexaose transport via ABC system
   ATP [cytosol] + H2O [cytosol] + Maltohexaose [extracellular space] => ADP [cytosol] + H+ [cytosol] + Maltohexaose [cytosol] + phosphate [cytosol]
   Genes: UO7_RS08640 or UO7_RS08635 or UO7_RS08645
   MetaNetX MNXR55687

101. Maltotriose transport via ABC system, EC 3.6.3
   ATP [cytosol] + H2O [cytosol] + maltotriose [extracellular space] => ADP [cytosol] + H+ [cytosol] + maltotriose [cytosol] + phosphate [cytosol]
   Genes: UO7_RS08645 and UO7_RS08640 and unknown gene and UO7_RS08635
   MetaNetX MNXR55689

102. maltose transport via ABC system, EC 3.6.3.19
   ATP [cytosol] + H2O [cytosol] + Maltose [extracellular space] => ADP [cytosol] + H+ [cytosol] + Maltose [cytosol] + phosphate [cytosol]
   Genes: (UO7_RS11995 and UO7_RS12000 and UO7_RS12005) or UO7_RS06525 or (UO7_RS08640 and UO7_RS08635 and UO7_RS08645)
   MetaNetX MNXR3403

103. maltose transport via PEP:Pyr PTS
   Maltose [extracellular space] + Phosphoenolpyruvate [cytosol] => Maltose 6-phosphate [cytosol] + Pyruvate [cytosol]
   Genes: unknown gene and (UO7_RS16925 or UO7_RS06620) and UO7_RS05460 and (UO7_RS16925 or UO7_RS06620)
   MetaNetX MNXR3404

104. L-malate reversible transport via proton symport
   H+ [extracellular space] + L-malate [extracellular space] <=> H+ [cytosol] + L-malate [cytosol]
   MetaNetX MNXR3409

105. mannose transport via ABC transporter
   ATP [cytosol] + H2O [cytosol] + D-Mannose [extracellular space] => ADP [cytosol] + H+ [cytosol] + D-Mannose [cytosol] + phosphate [cytosol]

106. D-mannose transport via PEP:Pyr PTS
   D-Mannose [extracellular space] + Phosphoenolpyruvate [cytosol] => D-Mannose 6-phosphate [cytosol] + Pyruvate [cytosol]
   Genes: (UO7_RS15400 or UO7_RS10985 or UO7_RS16895 or UO7_RS16245) or ((UO7_RS04285 or UO7_RS18680 or UO7_RS16885 or UO7_RS15410 or UO7_RS10995 or UO7_RS16880) and UO7_RS05460 and (UO7_RS10990 or UO7_RS16890 or UO7_RS16240 or UO7_RS15405) and (UO7_RS16885 or UO7_RS15420 or UO7_RS11000) and unknown gene)
   MetaNetX MNXR3429

107. L-methionyl-L-alanine transport via ABC system
   ATP [cytosol] + H2O [cytosol] + L-methionyl-L-alanine [extracellular space] => ADP [cytosol] + H+ [cytosol] + L-methionyl-L-alanine [cytosol] + phosphate [cytosol]
   Genes: (UO7_RS15740 or UO7_RS06395) or (UO7_RS15730 or UO7_RS06385) or (UO7_RS06390 or UO7_RS15745) or (UO7_RS07230 or UO7_RS10465 or UO7_RS06370 or UO7_RS15725 or UO7_RS13685 or UO7_RS09115 or UO7_RS18195 or UO7_RS04845 or UO7_RS05920 or UO7_RS04850 or UO7_RS17080 or UO7_RS15455 or UO7_RS15645)
   MetaNetX MNXR79907

108. D-methionine transport via ABC system
   ATP [cytosol] + H2O [cytosol] + D-Methionine [extracellular space] => ADP [cytosol] + H+ [cytosol] + D-Methionine [cytosol] + phosphate [cytosol]
   Genes: (UO7_RS12775 or UO7_RS16170 or UO7_RS11600) and (UO7_RS12780 or UO7_RS11605) and unknown gene
   MetaNetX MNXR3489

109. L-methionine S-oxide transport via ABC system
   ATP [cytosol] + H2O [cytosol] + L-Methionine Sulfoxide [extracellular space] => ADP [cytosol] + H+ [cytosol] + L-Methionine Sulfoxide [cytosol] + phosphate [cytosol]
   Genes: unknown gene and (UO7_RS11605 or UO7_RS12780) and (UO7_RS12775 or UO7_RS16170 or UO7_RS11600)
   MetaNetX MNXR3496

110. L-methionine R-oxide transport via ABC system
   ATP [cytosol] + H2O [cytosol] + L-methionine-R-sulfoxide [extracellular space] => ADP [cytosol] + H+ [cytosol] + L-methionine-R-sulfoxide [cytosol] + phosphate [cytosol]
   Genes: (UO7_RS12780 or UO7_RS11605) and (UO7_RS11600 or UO7_RS16170 or UO7_RS12775) and unknown gene
   MetaNetX MNXR27805

111. L-methionine transport via ABC system
   ATP [cytosol] + H2O [cytosol] + L-methionine [extracellular space] => ADP [cytosol] + H+ [cytosol] + L-methionine [cytosol] + phosphate [cytosol]
   Genes: 1158674.3.1568_25.peg or 1158674.3.1569_24.peg or 1158674.3.1570_23.peg or 1158674.3.1578_28.peg or 1158674.3.1579_27.peg or 1158674.3.1580_26.peg or 1158674.3.1803_25.peg or 1158674.3.2478_25.peg or 1158674.3.2480_23.peg or 1158674.3.751_23.peg or 1158674.3.752_23.peg
   MetaNetX MNXR3503

112. Menaquinone Secretion/ Uptake (Menaquinone 8)
   Menaquinone 8 [cytosol] <=> Menaquinone 8 [extracellular space]

113. mannitol transport via PEP:Pyr PTS
   D-Mannitol [extracellular space] + Phosphoenolpyruvate [cytosol] => D-Mannitol 1-phosphate [cytosol] + Pyruvate [cytosol]
   Genes: unknown gene and (UO7_RS04045 or UO7_RS04065) and (UO7_RS04055 or UO7_RS04070) and UO7_RS05460 and (UO7_RS04045 or UO7_RS04065)
   MetaNetX MNXR38088

114. manganese transport via ABC system, EC 3.6.3.35
   ATP [cytosol] + H2O [cytosol] + Mn2+ [extracellular space] => ADP [cytosol] + H+ [cytosol] + Mn2+ [cytosol] + phosphate [cytosol]
   Genes: (UO7_RS04860 or UO7_RS11570) and unknown gene and (UO7_RS11575 or UO7_RS04865) and (UO7_RS04870 or UO7_RS11580)
   MetaNetX MNXR19986

115. manganese transport in via proton symport
   H+ [extracellular space] + Mn2+ [extracellular space] => H+ [cytosol] + Mn2+ [cytosol]
   Genes: UO7_RS07215 or UO7_RS10765
   MetaNetX MNXR69476

116. Menaquinone 7 secretion
   Menaquinone 7 [cytosol] => Menaquinone 7 [extracellular space]

117. Transport of Thf, Extracellular
   5-Methyltetrahydrofolate [cytosol] => 5-Methyltetrahydrofolate [extracellular space]

118. Nicotinic acid transport in via ABC transporter
   ATP [cytosol] + H2O [cytosol] + Nicotinate [extracellular space] => ADP [cytosol] + H+ [cytosol] + Nicotinate [cytosol] + phosphate [cytosol]
   Genes: 1158674.3.590.peg

119. Sodium Proton Antiporter (H:Na Is 1:1)
   H+ [extracellular space] + Sodium [cytosol] <=> H+ [cytosol] + Sodium [extracellular space]
   Genes: (UO7_RS09430 or UO7_RS03785) or ((UO7_RS09430 or UO7_RS03785) and unknown gene)
   MetaNetX MNXR101803

120. Transport of Ammonium ion, EC 3.2.1.18
   Ammonium [extracellular space] <=> Ammonium [cytosol]
   MetaNetX MNXR82602

121. NMN permease
   NMN [extracellular space] => NMN [cytosol]
   Genes: 1158674.3.401_8.peg
   MetaNetX MNXR3830

122. O2 transport in via diffusion
   O2 [extracellular space] => O2 [cytosol]

123. Lead (Pb+2) ABC transporter
   ATP [cytosol] + H2O [cytosol] + Lead [cytosol] => ADP [cytosol] + H+ [cytosol] + Lead [extracellular space] + phosphate [cytosol]
   Genes: UO7_RS03795 or UO7_RS06220 or UO7_RS05685 or UO7_RS13210 or UO7_RS08910
   MetaNetX MNXR94339

124. phosphate transport via ABC system, EC 3.6.3.27
   ATP [cytosol] + H2O [cytosol] + phosphate [extracellular space] => ADP [cytosol] + H+ [cytosol] + 2 phosphate [cytosol]
   Genes: (UO7_RS10040 or UO7_RS10315) and UO7_RS10310 and UO7_RS10305 and (UO7_RS10300 or UO7_RS10295)
   MetaNetX MNXR4293

125. Transport of Orthophosphate, EC 3.2.1.18
   H+ [extracellular space] + phosphate [extracellular space] <=> H+ [cytosol] + phosphate [cytosol]
   Genes: UO7_RS12565
   MetaNetX MNXR4295

126. Pantothenate transport via ECF transporter
   ATP [cytosol] + H2O [cytosol] + (R)-Pantothenate [extracellular space] => ADP [cytosol] + H+ [cytosol] + phosphate [cytosol] + (R)-Pantothenate [cytosol]

127. Diphosphate export via proton symport
   H+ [cytosol] + Diphosphate [cytosol] => H+ [extracellular space] + Diphosphate [extracellular space]
   Genes: UO7_RS12565
   MetaNetX MNXR29077

128. L-proline transport via ABC system
   ATP [cytosol] + H2O [cytosol] + L-proline [extracellular space] => ADP [cytosol] + H+ [cytosol] + phosphate [cytosol] + L-proline [cytosol]
   Genes: UO7_RS05280 or UO7_RS05285
   MetaNetX MNXR4453

129. Putrescine-ABC transport, EC 3.6.3.31
   ATP [cytosol] + H2O [cytosol] + Putrescine [extracellular space] => ADP [cytosol] + H+ [cytosol] + phosphate [cytosol] + Putrescine [cytosol]
   Genes: unknown gene and (UO7_RS07985 or UO7_RS13320) and (UO7_RS07975 or UO7_RS13325) and (UO7_RS07970 or UO7_RS13330) and unknown genes and (UO7_RS07980 or UO7_RS13335)
   MetaNetX MNXR29076

130. Pyridoxamine transport via ECF transporter
   ATP [cytosol] + H2O [cytosol] + Pyridoxamine [extracellular space] => ADP [cytosol] + H+ [cytosol] + phosphate [cytosol] + Pyridoxamine [cytosol]

131. Pyridoxine transport via ECF transporter
   ATP [cytosol] + H2O [cytosol] + Pyridoxine [extracellular space] => ADP [cytosol] + H+ [cytosol] + phosphate [cytosol] + Pyridoxine [cytosol]

132. Pyridoxal transport via ECF transporter
   ATP [cytosol] + H2O [cytosol] + Pyridoxal [extracellular space] => ADP [cytosol] + H+ [cytosol] + phosphate [cytosol] + Pyridoxal [cytosol]

133. Ubiquinone-8 uptake via ABC transporter
   ATP [cytosol] + H2O [cytosol] + Ubiquinone-8 [extracellular space] => ADP [cytosol] + H+ [cytosol] + phosphate [cytosol] + Ubiquinone-8 [cytosol]

134. beta-glucuronidase reaction product export R406
   R406 [cytosol] => R406 [extracellular space]

135. R788 (Fostamatinib) transport in via proton symport
   H+ [extracellular space] + R788 (Fostamatinib) [extracellular space] => H+ [cytosol] + R788 (Fostamatinib) [cytosol]

136. riboflavin transport in via proton symport
   H+ [extracellular space] + Riboflavin [extracellular space] => H+ [cytosol] + Riboflavin [cytosol]
   Genes: UO7_RS09270

137. Postulated Transport Reaction
   Riboflavin [extracellular space] <=> Riboflavin [cytosol]
   Genes: 1158674.3.1017.peg
   MetaNetX MNXR104033

138. Riboflavin Transport (ATP Dependent)
   ATP [cytosol] + H2O [cytosol] + Riboflavin [extracellular space] => ADP [cytosol] + H+ [cytosol] + phosphate [cytosol] + Riboflavin [cytosol]
   Genes: 1158674.3.1118.peg
   MetaNetX MNXR104031

139. salicin transport via PEP:Pyr PTS
   Phosphoenolpyruvate [cytosol] + Salicin [extracellular space] => Pyruvate [cytosol] + Salicin 6-phosphate [cytosol]
   Genes: (UO7_RS13090 or UO7_RS03665 or UO7_RS09580) and (UO7_RS13090 or UO7_RS03665 or UO7_RS09580) and UO7_RS05460 and unknown gene and (UO7_RS09580 or UO7_RS03665 or UO7_RS13090)
   MetaNetX MNXR55898

140. D sorbitol transport via PEPPyr PTS
   Phosphoenolpyruvate [cytosol] + D-glucitol [extracellular space] => Pyruvate [cytosol] + D-Sorbitol 6-phosphate [cytosol]
   Genes: UO7_RS16660 and UO7_RS05460 and UO7_RS16665 and UO7_RS16655 and unknown gene
   MetaNetX MNXR4785

141. L-serine reversible transport via proton symport
   H+ [extracellular space] + L-serine [extracellular space] <=> H+ [cytosol] + L-serine [cytosol]
   MetaNetX MNXR104352

142. sulfate transport in via proton symport
   H+ [extracellular space] + sulfate [extracellular space] <=> H+ [cytosol] + sulfate [cytosol]
   Genes: UO7_RS06440 or UO7_RS14955
   MetaNetX MNXR4870

143. spermidine transport via ABC system, EC 3.6.3.31
   ATP [cytosol] + H2O [cytosol] + Spermidine [extracellular space] => ADP [cytosol] + H+ [cytosol] + phosphate [cytosol] + Spermidine [cytosol]
   Genes: (UO7_RS07980 or UO7_RS13335) and unknown genes and (UO7_RS07985 or UO7_RS13320) and unknown gene and (UO7_RS07975 or UO7_RS13325) and (UO7_RS07970 or UO7_RS13330)
   MetaNetX MNXR29075

144. succinate transport via proton symport
   H+ [extracellular space] + Succinate [extracellular space] <=> H+ [cytosol] + Succinate [cytosol]
   MetaNetX MNXR4949

145. sucrose transport via PEP:Pyr PTS, EC 2.7.1.69
   Phosphoenolpyruvate [cytosol] + Sucrose [extracellular space] => Pyruvate [cytosol] + Sucrose 6-phosphate [cytosol]
   Genes: (UO7_RS18625 or UO7_RS09550 or UO7_RS12530) and (UO7_RS12530 or UO7_RS09550 or UO7_RS18625) and UO7_RS05460 and unknown gene
   MetaNetX MNXR4963

146. Tetrahydrofolate secretion
   5,6,7,8-Tetrahydrofolate [cytosol] => 5,6,7,8-Tetrahydrofolate [extracellular space]

147. thiamine transport via ABC system
   ATP [cytosol] + H2O [cytosol] + Thiamin [extracellular space] => ADP [cytosol] + H+ [cytosol] + phosphate [cytosol] + Thiamin [cytosol]
   Genes: 1158674.3.2344.peg
   MetaNetX MNXR5051

148. Thiamine Transport in via Proton Antiport
   H+ [cytosol] + Thiamin [extracellular space] <=> H+ [extracellular space] + Thiamin [cytosol]
   Genes: UO7_RS16475
   MetaNetX MNXR104829

149. L-threonine reversible transport via proton symport
   H+ [extracellular space] + L-threonine [extracellular space] <=> H+ [cytosol] + L-threonine [cytosol]
   MetaNetX MNXR5067

150. Trimethylamine N-oxide transport via proton symport, reversible
   H+ [extracellular space] + Trimethylamine N-oxide [extracellular space] <=> H+ [cytosol] + Trimethylamine N-oxide [cytosol]

151. Trimethylamine transport via proton symport, reversible
   H+ [extracellular space] + trimethylamine [extracellular space] <=> H+ [cytosol] + trimethylamine [cytosol]

152. trehalose transport via PEP:Pyr PTS, EC 2.7.1.69
   Phosphoenolpyruvate [cytosol] + Trehalose [extracellular space] => Pyruvate [cytosol] + alpha,alpha-Trehalose 6-phosphate [cytosol]
   Genes: UO7_RS11955 and UO7_RS05460 and UO7_RS11955 and unknown gene
   MetaNetX MNXR5126

153. L-tryptophan reversible transport via proton symport
   H+ [extracellular space] + L-tryptophan [extracellular space] <=> H+ [cytosol] + L-tryptophan [cytosol]
   MetaNetX MNXR5145

154. Tyramine transport in via proton symport reversible
   H+ [extracellular space] + Tyramine [extracellular space] <=> H+ [cytosol] + Tyramine [cytosol]

155. L-tyrosine reversible transport via proton symport
   H+ [extracellular space] + L-tyrosine [extracellular space] <=> H+ [cytosol] + L-tyrosine [cytosol]
   Genes: 1158674.3.297.peg
   MetaNetX MNXR5180

156. uracil transport in via proton symport
   H+ [extracellular space] + uracil [extracellular space] => H+ [cytosol] + uracil [cytosol]
   Genes: UO7_RS16475 or UO7_RS10115

157. L-valine reversible transport via proton symport
   H+ [extracellular space] + L-valine [extracellular space] <=> H+ [cytosol] + L-valine [cytosol]
   Genes: UO7_RS17765
   MetaNetX MNXR5323

158. L-Valine Transport in via Sodium Symport
   Sodium [extracellular space] + L-valine [extracellular space] => Sodium [cytosol] + L-valine [cytosol]
   Genes: 1158674.3.2791_27.peg
   MetaNetX MNXR105189

159. xanthine transport in via proton symport
   H+ [extracellular space] + Xanthine [extracellular space] => H+ [cytosol] + Xanthine [cytosol]
   Genes: 1158674.3.1685.peg

160. zinc transport via ABC system, EC 3.6.3.5
   ATP [cytosol] + H2O [cytosol] + Zinc [extracellular space] => ADP [cytosol] + H+ [cytosol] + phosphate [cytosol] + Zinc [cytosol]
   Genes: (UO7_RS17055 or UO7_RS05805) and UO7_RS17060 and UO7_RS17050
   MetaNetX MNXR5385

161. Major Facilitator (Mfs) Tcdb:2.A.18.6.3
   L-glutamate [extracellular space] + Sodium [extracellular space] => L-glutamate [cytosol] + Sodium [cytosol]
   Genes: UO7_RS03955

162. Major Facilitator(MFS) TCDB:2.A.1.14.6
   Chloride [extracellular space] <=> Chloride [cytosol]
   MetaNetX MNXR1218

163. 7-Aminoclonazepam transport, reversible, hypothetical reaction
   7-Aminoclonazepam [extracellular space] <=> 7-Aminoclonazepam [cytosol]

164. 7-Amino Nitrozepam transport, reversible, hypothetical reaction
   7-Amino Nitrozepam [extracellular space] <=> 7-Amino Nitrozepam [cytosol]

165. Chloramphenicol transport, reversible, hypothetical reaction
   Chloramphenicol [extracellular space] <=> Chloramphenicol [cytosol]

166. Clonazepam transport, reversible, hypothetical reaction
   Clonazepam [extracellular space] <=> Clonazepam [cytosol]

167. Nitrosochloramphenicol transport, reversible, hypothetical reaction
   Nitrosochloramphenicol [extracellular space] <=> Nitrosochloramphenicol [cytosol]

168. Nitrazepam transport, reversible, hypothetical reaction
   Nitrazepam, Benzalin, Neozepam [extracellular space] <=> Nitrazepam, Benzalin, Neozepam [cytosol]

169. Copper transport via ABC system, EC 3.6.3.4
   ATP [cytosol] + Cu2+ [extracellular space] + H2O [cytosol] => ADP [cytosol] + Cu2+ [cytosol] + H+ [cytosol] + phosphate [cytosol]
   Genes: UO7_RS05685 or UO7_RS13210 or UO7_RS08910 or UO7_RS06220 or UO7_RS03795
   MetaNetX MNXR19990

170. Copper export via ATPase, EC 3.6.3, 3.6.3.4
   ATP [cytosol] + Cu2+ [cytosol] + H2O [cytosol] => ADP [cytosol] + Cu2+ [extracellular space] + H+ [cytosol] + phosphate [cytosol]
   Genes: UO7_RS13210 or UO7_RS08910 or UO7_RS05685 or UO7_RS03795 or UO7_RS06220
   MetaNetX MNXR19990

171. potassium transport via uniport reversible (facilitated diffusion)
   potassium [extracellular space] <=> potassium [cytosol]
   MetaNetX MNXR3189

172. potassium proton antiporter irreversible
   H+ [extracellular space] + potassium [cytosol] => H+ [cytosol] + potassium [extracellular space]
   Genes: UO7_RS03780 or UO7_RS14330

173. ammonium transport out via K+ antiport
   potassium [cytosol] + Ammonium [extracellular space] => potassium [extracellular space] + Ammonium [cytosol]
   Genes: UO7_RS04705
   MetaNetX MNXR83450

174. magnesium transport via ABC system, EC 3.6.3.2
   ATP [cytosol] + H2O [cytosol] + magnesium [extracellular space] => ADP [cytosol] + H+ [cytosol] + magnesium [cytosol] + phosphate [cytosol]
   MetaNetX MNXR3513

175. magnesium transport in/out via permease (no H+)
   magnesium [cytosol] <=> magnesium [extracellular space]
   Genes: UO7_RS06780
   MetaNetX MNXR3516

176. D-ribose transport out via ABC system
   ATP [cytosol] + H2O [cytosol] + D-ribose [cytosol] => ADP [cytosol] + H+ [cytosol] + phosphate [cytosol] + D-ribose [extracellular space]
   Genes: UO7_RS14750 and unknown genes
   MetaNetX MNXR69860

177. D-ribose transport via ABC system, EC 3.6.3.17
   ATP [cytosol] + H2O [cytosol] + D-ribose [extracellular space] => ADP [cytosol] + H+ [cytosol] + phosphate [cytosol] + D-ribose [cytosol]
   Genes: (unknown gene and UO7_RS14750 and unknown genes or UO7_RS14745
   MetaNetX MNXR69860

Subsystem: Transport, extracellular